# Chloroalkane and chloroalkene degradation - Rhizobium sp. K102
KEGG pathway rhik00625
Organism: Rhizobium sp. K102 (Prokaryotes > Bacteria > Alphaproteobacteria > Rhizobium)
The steps and any description are KEGG's general ones. This genome's genes are matched to them by orthology.
Only part of this genome's gene assignments is listed here.
Class: Metabolism > Xenobiotics biodegradation and metabolism

[Reactions]
Formaldehyde => Formate. Formaldehyde + NAD+ + H2O <=> Formate + NADH + H+ (R00604, EC 1.2.1.46). Catalysed by glutathione-independent formaldehyde dehydrogenase: fdhA (MHI61_31805).
Acetylene => Ethylene. Acetylene + Reduced ferredoxin + 2 H+ + ATP + H2O <=> Ethylene + Oxidized ferredoxin + ADP + Orthophosphate (R05496, EC 1.18.6.1). Catalysed by nitrogenase iron protein NifH: nifH (MHI61_01520).
